AGORA2 Streptococcus mutans M2A: Butanoate metabolism
Organism: Streptococcus mutans M2A
5 reactions and 9 genes.

1. acetolactate decarboxylase, EC 4.1.1.5
   (S)-2-Acetolactate + H+ -> (R)-Acetoin + CO2  (cytosol)
   Genes: SMU74_RS05090 or WP_002264614.1

2. acetoin dehydrogenase complex, EC 2.3.1.190
   (R)-Acetoin + CoA + NAD+ <-> Acetaldehyde + Acetyl-CoA + H+ + NADH  (cytosol)
   Genes: SMU74_RS00220 and SMU74_RS00970 and SMU74_RS06810 and SMU74_RS06805

3. R R butanediol dehydrogenase, EC 1.1.1.4
   R R 2 3 Butanediol + NAD+ <-> (R)-Acetoin + H+ + NADH  (cytosol)
   Genes: SMU74_RS04450

4. acyl-CoA dehydrogenase (butanoyl-CoA), EC 1.3.8.1
   crotonoyl-CoA(4-) + H+ + NADH <-> Butanoyl-CoA + NAD+  (cytosol)
   Genes: SMU74_RS09095

5. succinate-semialdehyde dehydrogenase (NAD), reversible, EC 1.2.1.16, 1.2.1.24
   H2O + NAD+ + Succinic semialdehyde <-> 2 H+ + NADH + Succinate  (cytosol)
   Genes: SMU74_RS05440